Phenylalanine metabolism in Staphylococcus aureus subsp aureus USA300 TCH1516
Subsystem of AGORA2 Staphylococcus aureus subsp aureus USA300 TCH1516, a genome-scale metabolic model of Staphylococcus aureus subsp aureus USA300 TCH1516, version 2.01. It holds 11 reactions and 12 genes.

- D-Erythrose 4-phosphate + Water + Phosphoenolpyruvate -> 2-Dehydro-3-deoxy-D-arabino-heptonate 7-phosphate + hydrogenphosphate in the cytosol. 3-deoxy-D-arabino-heptulosonate 7-phosphate synthetase (EC 4.1.2.15), encoded by USA300HOU_RS09225 and unknown genes. MetaNetX MNXR1486.
- 2-Dehydro-3-deoxy-D-arabino-heptonate 7-phosphate -> 3-Dehydroquinate + hydrogenphosphate in the cytosol. 3-dehydroquinate synthase (EC 4.2.3.4), encoded by USA300HOU_RS07495. MetaNetX MNXR1594.
- 3-Dehydroquinate -> 3-Dehydroshikimate + Water in the cytosol. 3-dehydroquinate dehydratase, irreversible (EC 4.2.1.10), encoded by USA300HOU_RS04355. MetaNetX MNXR55233.
- 3-Dehydroshikimate + proton + Nicotinamide adenine dinucleotide phosphate - reduced <-> Nicotinamide adenine dinucleotide phosphate + Shikimate in the cytosol. shikimate dehydrogenase (EC 1.1.1.25), encoded by USA300HOU_RS08505. MetaNetX MNXR55917.
- ATP + Shikimate -> ADP + proton + Shikimate 5-phosphate in the cytosol. shikimate kinase (EC 2.7.1.71), encoded by 451516.9.1629_1.peg. MetaNetX MNXR4842.
- Phosphoenolpyruvate + Shikimate 5-phosphate <-> 5-O-(1-Carboxyvinyl)-3-phosphoshikimate + hydrogenphosphate in the cytosol. 3-phosphoshikimate 1-carboxyvinyltransferase (EC 2.5.1.19), encoded by 451516.9.1489_6.peg. MetaNetX MNXR4464.
- 5-O-(1-Carboxyvinyl)-3-phosphoshikimate -> chorismate + hydrogenphosphate in the cytosol. chorismate synthase (EC 4.2.3.5), encoded by 451516.9.1491_9.peg. MetaNetX MNXR1160.
- chorismate -> Prephenate in the cytosol. chorismate mutase (EC 5.4.99.5), encoded by 451516.9.1823_10.peg. MetaNetX MNXR1159.
- L-Arogenate + Oxaloacetate <-> L-aspartate + Prephenate in the cytosol. L-arogenate:2-oxoglutarate aminotransferase (EC 2.6.1.57), encoded by 451516.9.149_21.peg or 451516.9.2033_21.peg or 451516.9.788_17.peg. MetaNetX MNXR8691.
- proton + Prephenate -> Carbon dioxide + Water + keto-phenylpyruvate in the cytosol. prephenate dehydratase (EC 4.2.1.51), encoded by 451516.9.2011_13.peg. MetaNetX MNXR4404.
- 2-Oxoglutarate + L-phenylalanine <-> L-glutamate + keto-phenylpyruvate in the cytosol. Phenylalanine Transaminase (EC 2.6.1.1, 2.6.1.42, 2.6.1.5, 2.6.1.57, 2.6.1.58, 2.6.1.9), encoded by 451516.9.149_21.peg or 451516.9.2033_21.peg or 451516.9.788_17.peg. Rhea 25155; KEGG R00694; MetaNetX MNXR102631.

Genes: 451516.9.1823_10.peg, 451516.9.1491_9.peg, USA300HOU_RS09225, USA300HOU_RS07495, USA300HOU_RS04355, 451516.9.149_21.peg, 451516.9.2033_21.peg, 451516.9.788_17.peg, 451516.9.2011_13.peg, 451516.9.1489_6.peg, USA300HOU_RS08505, 451516.9.1629_1.peg